Reactions with no subsystem in Dehalococcoides mccartyi 195 (part 2 of 2)
Subsystem of Dehalococcoides ethenogenes 195 (ModelSEED/ProjectNotebooks), a genome-scale metabolic model of Dehalococcoides mccartyi 195. It holds 200 reactions and 134 genes.

97. Lysophospholipase L1 (2-acylglycerophosphoglycerol, n-C18:0) (periplasm), EC 3.1.1.5
   H2O + 1-Acyl-sn-glycero-3-phosphoglycerol octadecanoyl <-> ocdca + Glycerophosphoglycerol + H+  (cytosol)
   Genes: peg_156

98. Lysophospholipase L1 (2-acylglycerophosphoglycerol, n-C14:1) (periplasm), EC 3.1.1.5
   1-Acyl-sn-glycero-3-phosphoglycerol tetradec-7-enoyl + H2O <-> tetradecenoate + Glycerophosphoglycerol + H+  (cytosol)
   Genes: peg_156

99. Lysophospholipase L1 (2-acylglycerophosphoglycerol, n-C14:0) (periplasm), EC 3.1.1.5
   1-Acyl-sn-glycero-3-phosphoglycerol tetradecanoyl + H2O <-> Myristic acid + Glycerophosphoglycerol + H+  (cytosol)
   Genes: peg_156

100. Lysophospholipase L1 (2-acylglycerophosphoglycerol, n-C16:1) (periplasm), EC 3.1.1.5
   H2O + 1-Acyl-sn-glycero-3-phosphoglycerol hexadec-9-enoyl <-> hexadecenoate + Glycerophosphoglycerol + H+  (cytosol)
   Genes: peg_156

101. citrate hydro-lyase, EC 4.2.1.3
   Citrate <-> Isocitrate  (cytosol)
   Genes: peg_710 and peg_711

102. DNA synthesis
   0.6692 dGTP + 0.884 dATP + 0.6684 dCTP + 0.8807 TTP <-> 3.1023 PPi + DNA  (cytosol)
   Genes: peg_1088 and peg_1373 and peg_13 and peg_915 and peg_1129 and peg_1568 and peg_614 and peg_824 and peg_16 and peg_411 and peg_59 and peg_348

103. mRNA synthesis
   0.9496 GTP + 0.6331 UTP + 0.5853 CTP + 0.7706 ATP <-> mRNA + 2.9386 PPi  (cytosol)
   Genes: peg_594 and peg_882 and peg_399 and peg_410 and peg_350 and peg_460 and peg_461 and peg_877

104. 1L-myo-Inositol-1-phosphate lyase (isomerizing)
   Inositol 1-phosphate <-> D-glucose-6-phosphate  (cytosol)
   Genes: peg_393

105. D-Glucose-6-phosphate ketol-isomerase, EC 5.3.1.9
   D-glucose-6-phosphate <-> D-fructose-6-phosphate  (cytosol)
   Genes: peg_889

106. 6-methyl-3-oxo-octanoyl-ACP:NADP+ oxidoreductase, EC 1.1.1.0
   6-methyl-3-oxo-octanoyl-ACP + NADPH + H+ <-> 6-methyl-3-hydroxy-octanoyl-ACP + NADP  (cytosol)
   Genes: peg_1269

107. 4-methyl-3-oxo-hexanoyl-ACP:NADP+ oxidoreductase, EC 1.1.1.0
   NADPH + 4-methyl-3-oxo-hexanoyl-ACP + H+ <-> NADP + 4-methyl-3-hydroxy-hexanoyl-ACP  (cytosol)
   Genes: peg_1269

108. 8-methyl-3-oxo-decanoyl-ACP:NADP+ oxidoreductase, EC 1.1.1.0
   NADPH + 8-methyl-3-oxo-decanoyl-ACP + H+ <-> NADP + 8-methyl-3-hydroxy-decanoyl-ACP  (cytosol)
   Genes: peg_1269

109. 7-methyl-3-oxo-octanoyl-ACP:NADP+ oxidoreductase, EC 1.1.1.0
   NADPH + 7-methyl-3-oxo-octanoyl-ACP + H+ <-> NADP + 7-methyl-3-hydroxy-octanoyl-ACP  (cytosol)
   Genes: peg_1269

110. 5-methyl-3-oxo-hexanoyl-ACP:NADP+ oxidoreductase, EC 1.1.1.0
   NADPH + 5-methyl-3-oxo-hexanoyl-ACP + H+ <-> 5-methyl-3-hydroxy-hexanoyl-ACP + NADP  (cytosol)
   Genes: peg_1269

111. 12-methyl-3-oxo-tetra-decanoyl-ACP:NADP+ oxidoreductase, EC 1.1.1.0
   12-methyl-3-oxo-tetra-decanoyl-ACP + NADPH + H+ <-> NADP + 12-methyl-3-hydroxy-tetra-decanoyl-ACP  (cytosol)
   Genes: peg_1269

112. 10-methyl-3-oxo-dodecanoyl-ACP:NADP+ oxidoreductase, EC 1.1.1.0
   NADPH + 10-methyl-3-oxo-dodecanoyl-ACP + H+ <-> 10-methyl-3-hydroxy-dodecanoyl-ACP + NADP  (cytosol)
   Genes: peg_1269

113. 14-methyl-3-oxo-hexa-decanoyl-ACP:NADP+ oxidoreductase, EC 1.1.1.0
   NADPH + 14-methyl-3-oxo-hexa-decanoyl-ACP + H+ <-> NADP + 14-methyl-3-hydroxy-hexa-decanoyl-ACP  (cytosol)
   Genes: peg_1269

114. isohexadecanoyl-phosphatidate cytidylyltransferase, EC 2.7.7.41
   1,2-diisohexadecanoyl-sn-glycerol 3-phosphate + CTP <-> CDP-1,2-diisohexadecanoylglycerol + PPi  (cytosol)
   Genes: peg_510

115. anteisopentadecanoyl-phosphatidate cytidylyltransferase, EC 2.7.7.41
   CTP + 1,2-dianteisopentadecanoyl-sn-glycerol 3-phosphate <-> CDP-1,2-dianteisopentadecanoylglycerol + PPi  (cytosol)
   Genes: peg_510

116. isopentadecanoyl-phosphatidate cytidylyltransferase, EC 2.7.7.41
   CTP + 1,2-diisopentadecanoyl-sn-glycerol 3-phosphate <-> CDP-1,2-diisopentadecanoylglycerol + PPi  (cytosol)
   Genes: peg_510

117. isotetradecanoyl-phosphatidate cytidylyltransferase, EC 2.7.7.41
   CTP + 1,2-diisotetradecanoyl-sn-glycerol 3-phosphate <-> CDP-1,2-diisotetradecanoylglycerol + PPi  (cytosol)
   Genes: peg_510

118. anteisoheptadecanoyl-phosphatidate cytidylyltransferase, EC 2.7.7.41
   1,2-dianteisoheptadecanoyl-sn-glycerol 3-phosphate + CTP <-> CDP-1,2-dianteisoheptadecanoylglycerol + PPi  (cytosol)
   Genes: peg_510

119. isoheptadecanoyl-phosphatidate cytidylyltransferase, EC 2.7.7.41
   1,2-diisoheptadecanoyl-sn-glycerol 3-phosphate + CTP <-> CDP-1,2-diisoheptadecanoylglycerol + PPi  (cytosol)
   Genes: peg_510

120. aminopeptidase
   ala-L-glu-L + H2O <-> L-Alanine + L-Glutamate  (cytosol)
   Genes: peg_822 or peg_758 or peg_599

121. Protein synthesis (B. subtilis)
   0.2801 L-Aspartate + 0.5051 L-Alanine + 0.3653 L-Arginine + 0.2097 L-Tyrosine + 0.4928 L-Glutamate + 0.3526 L-Threonine + 0.3329 L-Phenylalanine + 0.4928 L-Glutamine + 0.5807 L-Valine + 0.2801 L-Asparagine + 0.1073 L-Cysteine + 0.3041 L-Proline + 0.2145 L-Methionine + 0.5107 L-Isoleucine + 0.4091 L-Serine + 0.7723 Glycine + 0.1546 L-Histidine + 0.6555 L-Leucine + 0.1028 L-Tryptophan + 0.6114 L-Lysine <-> Protein  (cytosol)
   Genes: peg_760 and peg_761 and peg_762 and peg_883 and peg_1289 and peg_361 and peg_1320 and peg_404 and peg_525 and peg_921 and peg_405 and peg_406 and peg_763 and peg_489 and peg_566 and peg_885 and peg_886 and peg_572 and peg_850 and peg_491 and peg_613 and peg_735 and peg_615 and peg_736 and peg_737 and peg_851 and peg_732 and peg_853 and peg_458 and peg_612 and peg_733 and peg_607 and peg_490 and peg_1263 and peg_740 and peg_1389 and peg_1267 and peg_62 and peg_383 and peg_349 and peg_426 and peg_503 and peg_745 and peg_504 and peg_746 and peg_747 and peg_506 and peg_748 and peg_741 and peg_742 and peg_743 and peg_744 and peg_738 and peg_815 and peg_739 and peg_1579 and peg_1538 and peg_18 and peg_199 and peg_750 and peg_751 and peg_1576 and peg_1255 and peg_1298 and peg_515 and peg_71 and peg_752 and peg_434 and peg_753 and peg_435 and peg_754 and peg_1290 and peg_755 and peg_749

122. Hydrogenobyrinate  <=> Hydrogenobyrinate a,c diamide
   H2O + 2 L-Glutamine + 2 ATP + Hydrogenobyrinate <-> 2 ADP + 2 L-Glutamate + Hydrogenobyrinate diamide + PPi  (cytosol)
   Genes: peg_135

123. aminopeptidase
   H2O + gly-glu-L <-> Glycine + L-Glutamate  (cytosol)
   Genes: peg_822 or peg_758 or peg_599

124. 10-Formyltetrahydrofolate:L-glutamate ligase (ADP-forming), EC 6.3.2.12, 6.3.2.17
   10-Formyltetrahydrofolate + L-Glutamate + ATP -> Phosphate + ADP + H+ + 10-Formyl-THF-L-glutamate  (cytosol)
   Genes: peg_28

125. aminopeptidase, EC 3.4.13.18
   H2O + L-alanylglycine <-> L-Alanine + Glycine  (cytosol)
   Genes: peg_822 or peg_758 or peg_599

126. aminopeptidase
   H2O + gly-asn-L <-> Glycine + L-Asparagine  (cytosol)
   Genes: peg_822 or peg_758 or peg_599

127. aminopeptidase, EC 3.4.13.18
   H2O + Gly-Gln <-> Glycine + L-Glutamine  (cytosol)
   Genes: peg_822 or peg_758 or peg_599

128. Gly-Leu aminopeptidase, EC 3.4.11.2
   Gly-Leu + H2O <-> Glycine + L-Leucine  (cytosol)
   Genes: peg_822 or peg_758 or peg_599

129. Gly-Phe aminopeptidase, EC 3.4.11.2
   H2O + Gly-Phe <-> Glycine + L-Phenylalanine  (cytosol)
   Genes: peg_822 or peg_758 or peg_599

130. Gly-Try aminopeptidase, EC 3.4.11.2
   Gly-Tyr + H2O <-> L-Tyrosine + Glycine  (cytosol)
   Genes: peg_822 or peg_758 or peg_599

131. Gly-Cys aminopeptidase, EC 3.4.11.2
   Gly-Cys + H2O <-> L-Cysteine + Glycine  (cytosol)
   Genes: peg_822 or peg_758 or peg_599

132. aminopeptidase, EC 3.4.13.18
   H2O + gly-asp-L <-> L-Aspartate + Glycine  (cytosol)
   Genes: peg_822 or peg_758 or peg_599

133. aminopeptidase, EC 3.4.13.18
   Gly-Met + H2O <-> L-Methionine + Glycine  (cytosol)
   Genes: peg_822 or peg_758 or peg_599

134. aminopeptidase
   met-L-ala-L + H2O + H+ <-> L-Alanine + L-Methionine  (cytosol)
   Genes: peg_822 or peg_758 or peg_599

135. aminopeptidase, EC 3.4.13.18
   Ala-His + H2O <-> L-Alanine + L-Histidine  (cytosol)
   Genes: peg_822 or peg_758 or peg_599

136. aminopeptidase, EC 3.4.13.18
   Ala-Leu + H2O <-> L-Alanine + L-Leucine  (cytosol)
   Genes: peg_822 or peg_758 or peg_599

137. aminopeptidase
   ala-L-Thr-L + H2O <-> L-Alanine + L-Threonine  (cytosol)
   Genes: peg_822 or peg_758 or peg_599

138. aminopeptidase, EC 3.4.13.18
   H2O + Ala-Gln <-> L-Alanine + L-Glutamine  (cytosol)
   Genes: peg_822 or peg_758 or peg_599

139. aminopeptidase, EC 3.4.13.18
   H2O + ala-L-asp-L <-> L-Aspartate + L-Alanine  (cytosol)
   Genes: peg_822 or peg_758 or peg_599

140. thiazole phosphate synthesis
   L-Cysteine + L-Tyrosine + 1-deoxy-D-xylulose5-phosphate + ATP -> CO2 + L-Alanine + AMP + 4-Hydroxy-benzylalcohol + H2O + 4-Methyl-5--2-phosphoethyl-thiazole + PPi  (cytosol)
   Genes: peg_243

141. cysteine synthase (Thiosulfate), EC 2.5.1.47, 2.5.1.49
   O-Acetyl-L-serine + trdrd + H2S2O3 <-> trdox + L-Cysteine + Acetate + Sulfite  (cytosol)
   Genes: peg_1034

142. rxn00574
   Nitrate + 2 H+ -> Nitrite + H2O  (cytosol)
   Genes: none (spontaneous)

143. Lysophospholipase L1 (2-acylglycerophosphoethanolamine, n-C18:0) (periplasm)
   L-2-Lysophosphatidylethanolamine + H2O + H+ -> Glycerophosphoethanolamine + ocdca_C18H35O2  (cytosol)
   Genes: peg_156

144. aminopeptidase
   H2O + gly-pro-L -> L-Proline + Glycine + H+  (cytosol)
   Genes: peg_822 or peg_758 or peg_599

145. NAD kinase (dTTP), EC 2.7.1.23
   NAD + TTP <-> NADP + dTDP  (cytosol)
   Genes: peg_720

146. rhamnosyltransferase I (LPS core biosynthesis)
   dTDP-rhamnose + kdo-phospho-heptosyl-phospho-heptosyl-heptosyl-kdo2-lipidA <-> dTDP + inner core oligosaccharide lipid A  (cytosol)
   Genes: INITIAL

147. glucosyltransferase I (LPS core synthesis)
   UDP-glucose + inner core oligosaccharide lipid A <-> glucosyl-inner core oligosaccharide lipid A + UDP  (cytosol)
   Genes: INITIAL

148. galactosyltransferase I (LPS core synthesis)
   UDP-glucose + glucosyl-inner core oligosaccharide lipid A <-> galactosyl-glucosyl-inner core oligosaccharide lipid A + UDP  (cytosol)
   Genes: INITIAL

149. glucosyltransferase II (LPS core synthesis)
   UDP-glucose + galactosyl-glucosyl-inner core oligosaccharide lipid A <-> glucosyl-galactosyl-glucosyl-inner core oligosaccharide lipid A + UDP  (cytosol)
   Genes: INITIAL

150. glucosyltransferase III (LPS core synthesis)
   UDP-glucose + glucosyl-galactosyl-glucosyl-inner core oligosaccharide lipid A <-> glucosyl-glucosyl-galactosyl-glucosyl-inner core oligosaccharide lipid A + UDP  (cytosol)
   Genes: INITIAL

151. heptosyltransferase IV (LPS core synthesis)
   glucosyl-glucosyl-galactosyl-glucosyl-inner core oligosaccharide lipid A + ADP-L-glycero-D-manno-heptose <-> ADP + core oligosaccharide lipid A  (cytosol)
   Genes: INITIAL

152. adenylate kinase (Inorganic triphosphate)
   AMP + Triphosphate + H+ <-> ADP + PPi  (cytosol)
   Genes: peg_757

153. 3-Phospho-D-glyceroyl phosphate phosphohydrolase, EC 3.6.1.7
   1,3-Bisphospho-D-glycerate + H2O -> Phosphate + 3-Phosphoglycerate + 2 H+  (cytosol)
   Genes: peg_596

154. Undecaprenyl-diphospho-N-acetylmuramoyl-(N-acetylglucosamine)-, EC 6.3.1.2
   NH3 + Undecaprenyl-diphospho-N-acetylmuramoyl-(N-acetylglucosamine)-L-alanyl-D-glutamyl-L-lysyl-D-alanyl-D-alanine + ATP -> Phosphate + ADP + Undecaprenyl-diphospho-N-acetylmuramoyl-(N-acetylglucosamine)-L-alanyl-D-glutaminyl-L-lysyl-D-alanyl-D-alanine + H+  (cytosol)
   Genes: peg_1022

155. Undecaprenyl-diphospho-N-acetylmuramoyl-(N-acetylglucosamine)-, EC 6.3.1.2
   Undecaprenyl-diphospho-N-acetylmuramoyl--N-acetylglucosamine-L-ala-D-glu-meso-2-6-diaminopimeloyl-D-ala-D-ala + NH3 + ATP -> Phosphate + ADP + Undecaprenyl-diphospho-N-acetylmuramoyl-(N-acetylglucosamine)-L-alanyl-D-glutaminyl-meso-2,6-diaminopimeloyl-D-alanyl-D-alanine + H+  (cytosol)
   Genes: peg_1022

156. rxn05938, EC 1.2.7.1
   CO2 + Acetyl-CoA + Reducedferredoxin + H+ <-> CoA + Pyruvate + Oxidizedferredoxin  (cytosol)
   Genes: peg_828 and peg_829 and peg_830 and peg_831

157. 2-Acetolactate pyruvate-lyase (carboxylating), EC 2.2.1.6
   ALCTT + TPP <-> 2-Hydroxyethyl-ThPP + Pyruvate  (cytosol)
   Genes: peg_932 and peg_931

158. (S)-2-Aceto-2-hydroxybutanoate pyruvate-lyase (carboxylating), EC 2.2.1.6
   2-Hydroxyethyl-ThPP + 2-Oxobutyrate <-> 2-Aceto-2-hydroxybutanoate + TPP  (cytosol)
   Genes: peg_932 and peg_931

159. 9-methyl-trans-dec-2-enoyl-ACP:NAD+ oxidoreductase (A-specific), EC 1.3.1.0
   NADH + H+ + 9-methyl-trans-dec-2-enoyl-ACP -> NAD + 9-methyl-decanoyl-ACP  (cytosol)
   Genes: peg_1265

160. 11-methyl-trans-dodec-2-enoyl-ACP:NAD+ oxidoreductase (A-specific), EC 1.3.1.0
   11-methyl-trans-dodec-2-enoyl-ACP + NADH + H+ -> NAD + 11-methyl-dodecanoyl-ACP  (cytosol)
   Genes: peg_1265

161. 13-methyl-trans-tetra-dec-2-enoyl-ACP:NAD+ oxidoreductase (A-specific), EC 1.3.1.0
   13-methyl-trans-tetra-dec-2-enoyl-ACP + NADH + H+ -> NAD + 13-methyl-tetra-decanoyl-ACP  (cytosol)
   Genes: peg_1265

162. 15-methyl-trans-hexa-dec-2-enoyl-ACP:NAD+ oxidoreductase (A-specific), EC 1.3.1.0
   15-methyl-trans-hexa-dec-2-enoyl-ACP + NADH + H+ -> NAD + 15-methyl-hexa-decanoyl-ACP  (cytosol)
   Genes: peg_1265

163. 7-methyl-trans-oct-2-enoyl-ACP:NAD+ oxidoreductase (A-specific), EC 1.3.1.0
   7-methyl-trans-oct-2-enoyl-ACP + NADH + H+ -> 7-methyl-octanoyl-ACP + NAD  (cytosol)
   Genes: peg_1265

164. 12-methyl-trans-tridec-2-enoyl-ACP:NAD+ oxidoreductase (A-specific), EC 1.3.1.0
   12-methyl-trans-tridec-2-enoyl-ACP + NADH + H+ -> NAD + 12-methyl-tridecanoyl-ACP  (cytosol)
   Genes: peg_1265

165. 4-methyl-trans-pent-2-enoyl-ACP:NAD+ oxidoreductase (A-specific), EC 1.3.1.0
   4-methyl-trans-pent-2-enoyl-ACP + NADH + H+ -> NAD + 4-methyl-pentanoyl-ACP  (cytosol)
   Genes: peg_1265

166. 6-methyl-trans-hept-2-enoyl-ACP:NAD+ oxidoreductase (A-specific), EC 1.3.1.0
   6-methyl-trans-hept-2-enoyl-ACP + NADH + H+ -> NAD + 6-methyl-heptanoyl-ACP  (cytosol)
   Genes: peg_1265

167. 8-methyl-trans-non-2-enoyl-ACP:NAD+ oxidoreductase (A-specific), EC 1.3.1.0
   8-methyl-trans-non-2-enoyl-ACP + NADH + H+ -> NAD + 8-methyl-nonanoyl-ACP  (cytosol)
   Genes: peg_1265

168. 10-methyl-trans-undec-2-enoyl-ACP:NAD+ oxidoreductase (A-specific), EC 1.3.1.0
   10-methyl-trans-undec-2-enoyl-ACP + NADH + H+ -> NAD + 10-methyl-undecanoyl-ACP  (cytosol)
   Genes: peg_1265

169. 14-methyl-3-oxo-pentadecanoyl-ACP:NADP+ oxidoreductase, EC 1.1.1.0
   NADPH + 14-methyl-3-oxo-pentadecanoyl-ACP + H+ <-> 14-methyl-3-hydroxy-pentadecanoyl-ACP + NADP  (cytosol)
   Genes: peg_1269

170. 4-methyl-trans-hex-2-enoyl-ACP:NAD+ oxidoreductase (A-specific), EC 1.3.1.0
   4-methyl-trans-hex-2-enoyl-ACP + NADH + H+ -> NAD + 4-methyl-hexanoyl-ACP  (cytosol)
   Genes: peg_1265

171. 14-methyl-trans-hexa-dec-2-enoyl-ACP:NAD+ oxidoreductase (A-specific), EC 1.3.1.0
   14-methyl-trans-hexa-dec-2-enoyl-ACP + NADH + H+ -> NAD + 14-methyl-hexa-decanoyl-ACP  (cytosol)
   Genes: peg_1265

172. 5-methyl-trans-hex-2-enoyl-ACP:NAD+ oxidoreductase (A-specific), EC 1.3.1.0
   5-methyl-trans-hex-2-enoyl-ACP + NADH + H+ -> NAD + 5-methyl-hexanoyl-ACP  (cytosol)
   Genes: peg_1265

173. LPS heptose kinase I (LPS core synthesis)
   heptosyl-heptosyl-kdo2-lipidA + ATP <-> ADP + phospho-heptosyl-heptosyl-kdo2-lipidA  (cytosol)
   Genes: INITIAL

174. heptosyltransferase III (LPS core synthesis)
   ADP-L-glycero-D-manno-heptose + phospho-heptosyl-heptosyl-kdo2-lipidA <-> ADP + heptosyl-phospho-heptosyl-heptosyl-kdo2-lipidA  (cytosol)
   Genes: INITIAL

175. LPS heptose kinase II (LPS core synthesis)
   heptosyl-phospho-heptosyl-heptosyl-kdo2-lipidA + ATP <-> phospho-heptosyl-phospho-heptosyl-heptosyl-kdo2-lipidA + ADP  (cytosol)
   Genes: INITIAL

176. 3-deoxy-D-manno-octulosonic acid transferase III (LPS core biosynthesis)
   phospho-heptosyl-phospho-heptosyl-heptosyl-kdo2-lipidA + CMP-KDO <-> CMP + kdo-phospho-heptosyl-phospho-heptosyl-heptosyl-kdo2-lipidA  (cytosol)
   Genes: INITIAL

177. 6-methyl-trans-oct-2-enoyl-ACP:NAD+ oxidoreductase (A-specific), EC 1.3.1.0
   6-methyl-trans-oct-2-enoyl-ACP + NADH + H+ -> NAD + 6-methyl-octanoyl-ACP  (cytosol)
   Genes: peg_1265

178. 8-methyl-trans-dec-2-enoyl-ACP:NAD+ oxidoreductase (A-specific), EC 1.3.1.0
   8-methyl-trans-dec-2-enoyl-ACP + NADH + H+ -> NAD + 8-methyl-decanoyl-ACP  (cytosol)
   Genes: peg_1265

179. 10-methyl-trans-dodec-2-enoyl-ACP:NAD+ oxidoreductase (A-specific), EC 1.3.1.0
   10-methyl-trans-dodec-2-enoyl-ACP + NADH + H+ -> NAD + 10-methyl-dodecanoyl-ACP  (cytosol)
   Genes: peg_1265

180. 12-methyl-trans-tetra-dec-2-enoyl-ACP:NAD+ oxidoreductase (A-specific), EC 1.3.1.0
   NADH + 12-methyl-trans-tetra-dec-2-enoyl-ACP + H+ -> NAD + 12-methyl-tetra-decanoyl-ACP  (cytosol)
   Genes: peg_1265

181. trans-Octodec-2-enoyl-ACP:NAD+ oxidoreductase (A-specific), EC 1.3.1.0
   trans-Octodec-2-enoyl-ACP + NADH + H+ -> NAD + Octodecanoyl-ACP  (cytosol)
   Genes: peg_1265

182. 3-Hydroxyoctodecanoyl-ACP:NADP+ oxidoreductase, EC 1.1.1.0
   NADPH + 3-Oxooctodecanoyl-ACP + H+ <-> 3-Hydroxyoctodecanoyl-ACP + NADP  (cytosol)
   Genes: peg_1269

183. rxn04133
   5-Hydroxyisourate + H2O -> CO2 + (S)(+)-Allantoin_C4H6N4O3  (cytosol)
   Genes: none (spontaneous)

184. rxn04132
   5-Hydroxyisourate + H2O -> CO2 + (R)-Allantoin  (cytosol)
   Genes: none (spontaneous)

185. NCAIR synthetase and NCAIR mutase
   H2CO3 + AIR + ATP -> Phosphate + ADP + 5'-Phosphoribosyl-4-carboxy-5-aminoimidazole + H+  (cytosol)
   Genes: peg_938

186. NADPH Quinone Reductase (Ubiquinone-8), EC 1.6.5.2, 1.6.99.6
   NADPH + Ubiquinone-8 + H+ -> Ubiquinol-8 + NADP  (cytosol)
   Genes: peg_1227

187. NADPH Quinone Reductase (2-Demethylmenaquinone-8), EC 1.6.5.2, 1.6.99.6
   NADPH + 2-Demethylmenaquinone 8 + H+ -> NADP + 2-Demethylmenaquinol 8  (cytosol)
   Genes: peg_1227

188. NADPH Quinone Reductase (Menaquinone-8), EC 1.6.99.6
   NADPH + Menaquinone 8 + H+ -> NADP + Menaquinol 8  (cytosol)
   Genes: peg_1227

189. 2-Acetolactate methylmutase, EC 5.4.99.3
   ALCTT <-> 2-Oxo-3-hydroxyisovalerate  (cytosol)
   Genes: peg_930

190. 14-methyl-trans-pentadec-2-enoyl-ACP:NAD+ oxidoreductase (A-specific), EC 1.3.1.0
   14-methyl-trans-pentadec-2-enoyl-ACP + NADH + H+ -> 14-methyl-pentadecanoyl-ACP + NAD  (cytosol)
   Genes: peg_1265

191. 15-methyl-3-oxo-hexa-decanoyl-ACP:NADP+ oxidoreductase, EC 1.1.1.0
   NADPH + 15-methyl-3-oxo-hexa-decanoyl-ACP + H+ <-> NADP + 15-methyl-3-hydroxy-hexa-decanoyl-ACP  (cytosol)
   Genes: peg_1269

192. 13-methyl-3-oxo-tetra-decanoyl-ACP:NADP+ oxidoreductase, EC 1.1.1.0
   13-methyl-3-oxo-tetra-decanoyl-ACP + NADPH + H+ <-> NADP + 13-methyl-3-hydroxy-tetra-decanoyl-ACP  (cytosol)
   Genes: peg_1269

193. 10-methyl-3-oxo-undecanoyl-ACP:NADP+ oxidoreductase, EC 1.1.1.0
   NADPH + 10-methyl-3-oxo-undecanoyl-ACP + H+ <-> 10-methyl-3-hydroxy-undecanoyl-ACP + NADP  (cytosol)
   Genes: peg_1269

194. 12-methyl-3-oxo-tridecanoyl-ACP:NADP+ oxidoreductase, EC 1.1.1.0
   NADPH + 12-methyl-3-oxo-tridecanoyl-ACP + H+ <-> 12-methyl-3-hydroxy-tridecanoyl-ACP + NADP  (cytosol)
   Genes: peg_1269

195. 4-methyl-3-oxo-pentanoyl-ACP:NADP+ oxidoreductase, EC 1.1.1.0
   NADPH + 4-methyl-3-oxo-pentanoyl-ACP + H+ <-> NADP + 4-methyl-3-hydroxy-pentanoyl-ACP  (cytosol)
   Genes: peg_1269

196. 8-methyl-3-oxo-nonanoyl-ACP:NADP+ oxidoreductase, EC 1.1.1.0
   NADPH + 8-methyl-3-oxo-nonanoyl-ACP + H+ <-> NADP + 8-methyl-3-hydroxy-nonanoyl-ACP  (cytosol)
   Genes: peg_1269

197. 6-methyl-3-oxo-heptanoyl-ACP:NADP+ oxidoreductase, EC 1.1.1.0
   NADPH + H+ + 6-methyl-3-oxo-heptanoyl-ACP <-> NADP + 6-methyl-3-hydroxy-heptanoyl-ACP  (cytosol)
   Genes: peg_1269

198. Lysophospholipase L1 (2-acylglycerophosphoethanolamine, n-C18:0) (periplasm), EC 3.1.1.5
   L-2-Lysophosphatidylethanolamine + H2O + H+ -> Glycerophosphoethanolamine + ocdca  (cytosol)
   Genes: peg_156

199. Acetyl-CoA:carbon-dioxide ligase (ADP-forming), EC 6.4.1.2
   Acetyl-CoA + Carboxybiotin-carboxyl-carrier protein <-> Malonyl-CoA + Holo-[carboxylase]  (cytosol)
   Genes: GAP

200. biotin-carboxyl-carrier-protein:carbon-dioxide ligase (ADP-forming), EC 6.3.4.14
   H2CO3 + Holo-[carboxylase] + ATP <-> Phosphate + ADP + Carboxybiotin-carboxyl-carrier protein + H+  (cytosol)
   Genes: peg_948